Geraniol degradation in Serratia marcescens FGI94
Subsystem of Path2Models BMID000000142435, a genome-scale metabolic model of Serratia marcescens FGI94. It holds 2 reactions and 3 genes.
The model assigns no subsystems; reactions are grouped by the KEGG pathway of their KEGG reaction, so a group may be only a fragment of its pathway. Arrows are two-way because the pipeline did not curate directions.

1. 3-hydroxy-5-methylhex-4-enoyl-CoA:NAD+ oxidoreductase (MNXR17833_i), EC 1.1.1.35
   H(+) + NADH(2-) + 5-methyl-3-oxo-4-hexenoyl-CoA <-> 3-hydroxy-5-methylhex-4-enoyl-CoA + NAD(+)  (intracellular)
   Genes: D781_0228 or D781_3165

2. 3-hydroxy-5-methylhex-4-enoyl-CoA hydro-lyase (MNXR17832_i), EC 4.2.1.-, 4.2.1.17
   H2O + (2E)-5-methylhexa-2,4-dienoyl-CoA <-> 3-hydroxy-5-methylhex-4-enoyl-CoA  (intracellular)
   Genes: D781_0228 or D781_2885 or D781_3165

Genes: D781_0228, D781_3165, D781_2885